One subsystem of KB1 (AGStecher/OMM12-Resource), a genome-scale metabolic model of Enterococcus faecalis: 21 reactions and 3 genes.

- ATP + 2'-Deoxy-5-hydroxymethylcytidine-5'-diphosphate <-> ADP + 2'-Deoxy-5-hydroxymethylcytidine-5'-triphosphate in the cytosol. ATP:2'-deoxy-5-hydroxymethylcytidine-5'-diphosphate phosphotransferase (EC 2.7.4.6), no gene assigned.
- ATP + UDP <-> ADP + UTP in the cytosol. ATP:UDP phosphotransferase (EC 2.7.4.6), no gene assigned.
- H+ + Formate + UTP -> H2O + CO2 + dUTP in the cytosol. Anaerobic Uridine desoxribonucleotide-triphosphate reductase (EC 1.1.98.6), encoded by QQR11165_1.
- ATP + dUDP <-> ADP + dUTP in the cytosol. ATP:dUDP phosphotransferase (EC 2.7.4.6), no gene assigned.
- ATP + GDP <-> ADP + GTP in the cytosol. ATP:GDP phosphotransferase (EC 2.7.4.6), no gene assigned.
- ATP + NDP <-> ADP + NTP in the cytosol. ATP:nucleoside-diphosphate phosphotransferase (EC 2.7.4.6), no gene assigned.
- ATP + CDP <-> ADP + CTP in the cytosol. ATP:CDP phosphotransferase (EC 2.7.4.6), no gene assigned.
- H+ + Formate + CTP -> H2O + CO2 + dCTP in the cytosol. Anaerobic Cytosine desoxribonucleotide-triphosphate reductase (EC 1.1.98.6), encoded by QQR11165_1.
- ATP + dCDP <-> ADP + dCTP in the cytosol. ATP:dCDP phosphotransferase (EC 2.7.4.6), no gene assigned.
- ATP + IDP <-> ADP + ITP in the cytosol. ATP:IDP phosphotransferase (EC 2.7.4.6), no gene assigned.
- ATP + dTDP <-> ADP + TTP in the cytosol. ATP:dTDP phosphotransferase (EC 2.7.4.6), no gene assigned.
- ATP + dIDP <-> ADP + dITP in the cytosol. ATP:dIDP phosphotransferase (EC 2.7.4.6), no gene assigned.
- H+ + ATP + Formate -> H2O + CO2 + dATP in the cytosol. Anaerobic Adenosine desoxribonucleotide-triphosphate reductase (EC 1.1.98.6), encoded by QQR11165_1.
- ATP + dADP <-> ADP + dATP in the cytosol. ATP:dADP phosphotransferase (EC 2.7.4.6), no gene assigned.
- H+ + Formate + GTP -> H2O + CO2 + dGTP in the cytosol. Anaerobic Guanine desoxribonucleotide-triphosphate reductase (EC 1.1.98.6), encoded by QQR11165_1.
- ATP + dGDP <-> ADP + dGTP in the cytosol. ATP:dGDP phosphotransferase (EC 2.7.4.6), no gene assigned.
- ADP + trdrd -> H2O + dADP + trdox in the cytosol. 2'-Deoxyadenosine 5'-diphosphate:oxidized-thioredoxin 2'-oxidoreductase (EC 1.17.4.1), encoded by QQR11377_1 and QQR11378_1.
- H2O + trdox + 2'-Deoxyribonucleoside diphosphate <-> trdrd + Ribonucleoside diphosphate in the cytosol. 2'-Deoxyribonucleoside diphosphate:oxidized-thioredoxin 2'-oxidoreductase (EC 1.17.4.1), encoded by QQR11377_1 and QQR11378_1.
- GDP + trdrd -> H2O + dGDP + trdox in the cytosol. 2'-Deoxyguanosine 5'-diphosphate:oxidized-thioredoxin 2'-oxidoreductase (EC 1.17.4.1), encoded by QQR11377_1 and QQR11378_1.
- UDP + trdrd -> H2O + dUDP + trdox in the cytosol. 2'-Deoxyuridine 5'-diphosphate:oxidized-thioredoxin 2'-oxidoreductase (EC 1.17.4.1), encoded by QQR11377_1 and QQR11378_1.
- CDP + trdrd -> H2O + dCDP + trdox in the cytosol. 2'-Deoxycytidine diphosphate:oxidized-thioredoxin 2'-oxidoreductase (EC 1.17.4.1), encoded by QQR11377_1 and QQR11378_1.

Genes: QQR11377_1, QQR11378_1, QQR11165_1

Subsystem: guanosine deoxyribonucleotides de novo biosynthesis II